Glycolysis / Gluconeogenesis in Fusobacterium periodonticum
Subsystem of 860.19 (emmamglass/Bacterial_Pathogens_GENRE_Database), a genome-scale metabolic model of Fusobacterium periodonticum. It holds 23 reactions and 25 genes.
The model file names no subsystems; reactions are grouped by the subsystem or pathway that their identifiers have in BiGG, VMH, KEGG or MetaCyc, so a group may be only a fragment of its pathway.
Identifiers like myl:C3E77_01360 are KEGG genes, often of other species, which seem to stand in for this genome's matching genes.

reaction | equation | compartment | EC | gene rule | PMID
rxn38359_c: ATP:alpha-D-glucose 6-phosphotransferase | ALPHA-D-GLUCOSE + ATP <-> 6-O-phosphonato-alpha-D-glucopyranose + ADP + H+ | cytosol | 2.7.1.1, 2.7.1.2 | myl:C3E77_01360 or fpei:C4N17_02575 or bpw:WESB_1395 | -
rxn38399_c: RXN-6182 | 6-O-phosphonato-alpha-D-glucopyranose <-> 6-O-phosphonato-beta-D-fructofuranose | cytosol | 5.3.1.9 | fpei:C4N17_10825 | -
rxn30665_c: D-fructose 1,6-diphosphatase | 1,6-di-O-phosphonato-beta-D-fructofuranose + H2O <-> 6-O-phosphonato-beta-D-fructofuranose + Phosphate | cytosol | 3.1.3.11 | fpei:C4N17_00760 or fpei:C4N17_04555 | -
rxn38004_c: 6-phosphofructokinase | ATP + 6-O-phosphonato-beta-D-fructofuranose <-> ADP + H+ + 1,6-di-O-phosphonato-beta-D-fructofuranose | cytosol | 2.7.1.11 | fpei:C4N17_02260 | -
rxn38097_c: 1,6-Diphosphofructose aldolase | 1,6-di-O-phosphonato-beta-D-fructofuranose <-> Glycerone-phosphate + Glyceraldehyde3-phosphate | cytosol | 4.1.2.13 | fpei:C4N17_01975 | -
rxn33035_c: Triosephosphate Isomerase | Glyceraldehyde3-phosphate <-> Glycerone-phosphate | cytosol | 5.3.1.1 | fpei:C4N17_09285 | -
rxn38113_c: 3-phosphoglyceraldehyde dehydrogenase | Glyceraldehyde3-phosphate + NAD + Phosphate <-> NADH + H+ + 1,3-Bisphospho-D-glycerate | cytosol | 1.2.1.12, 1.2.1.59 | fpei:C4N17_07700 | -
rxn38257_c: 3-PGK | 3-Phosphoglycerate + ATP <-> 1,3-Bisphospho-D-glycerate + ADP | cytosol | 2.7.2.3 | fpei:C4N17_07705 or dsd:GD606_04755 | -
rxn15363_c: Protein-N(pai)-phosphohistidine:sugar N(pai)-phosphotransferase | Protein N-pros-phosphohistidine + ALPHA-D-GLUCOSE <-> Protein histidine + 6-O-phosphonato-alpha-D-glucopyranose | cytosol | 2.7.1.69 | fpei:C4N17_00035 | -
rxn06678_c: Protein-N(pai)-phosphohistidine:sugar N(pai)-phosphotransferase | Salicin + Protein N-pros-phosphohistidine <-> Salicin-6P + Protein histidine | cytosol | 2.7.1.69 | fpei:C4N17_00035 | -
rxn06860_c: Protein-N(pai)-phosphohistidine:sugar N(pai)-phosphotransferase | Ursin + Protein N-pros-phosphohistidine <-> Arbutin-6P + Protein histidine | cytosol | 2.7.1.69 | fpei:C4N17_00035 | -
rxn35519_c: ATP:oxaloacetate carboxy-lyase (transphosphorylating) | ATP + Oxaloacetate <-> ADP + CO2 + Phosphoenolpyruvate | cytosol | 4.1.1.49 | fpei:C4N17_03370 | -
rxn35242_c: ATP:pyruvate 2-O-phosphotransferase | ADP + Phosphoenolpyruvate + H+ <-> ATP + Pyruvate | cytosol | 2.7.1.40 | fpei:C4N17_10235 | -
rxn31361_c: pyruvate dehydrogenase E1 component alpha subunit | Pyruvate + TPP + H+ -> CO2 + 2-Hydroxyethyl-ThPP | cytosol | 1.2.4.1, 2.2.1.6, 4.1.1.1 | fpei:C4N17_09325 or fpei:C4N17_09320 | -
rxn35453_c: pyruvate synthase | CoA + Pyruvate + 2 Oxidizedferredoxin <-> CO2 + Acetyl-CoA + H+ + 2 Reducedferredoxin | cytosol | 1.2.7.-, 1.2.7.1 | fpei:C4N17_01875 or fpei:C4N17_05700 | -
rxn37953_c: 14-3-2-protein | 2-Phospho-D-glycerate <-> H2O + Phosphoenolpyruvate | cytosol | 4.2.1.11 | fpei:C4N17_10230 | -
rxn33867_c: Phosphoglucomutase | Glucose-1-phosphate <-> D-glucose-6-phosphate | cytosol | 5.4.2.2, 5.4.2.5 | fpei:C4N17_05105 or scou:SCORR_v1c07590 | -
rxn34220_c: Glucose-6-Phosphate Isomerase | D-glucose-6-phosphate <-> beta-D-Glucose 6-phosphate | cytosol | 5.1.3.15, 5.3.1.9 | fpei:C4N17_10825 | -
rxn33404_c: Glucokinase | beta-D-Glucose + ATP <-> beta-D-Glucose 6-phosphate + ADP + H+ | cytosol | 2.7.1.1, 2.7.1.2 | myl:C3E77_01360 or fpei:C4N17_02575 or bpw:WESB_1395 | -
rxn33486_c: Glucose-6-Phosphate Isomerase | beta-D-Glucose 6-phosphate <-> D-fructose-6-phosphate | cytosol | 5.3.1.9 | fpei:C4N17_10825 | -
rxn31362_c: Aldehyde Dehydrogenase, Putative (Aldh) | H2O + NAD + Acetaldehyde <-> NADH + Acetate + 2 H+ | cytosol | 1.2.1.3, 1.2.1.5 | fpei:C4N17_12150 | -
rxn34185_c: Aldose 1-epimerase | D-Glucose <-> beta-D-Glucose | cytosol | 5.1.3.3 | fpei:C4N17_00310 | -
rxn35234_c: 2-Phospho-D-glycerate 2,3-phosphomutase | 3-Phosphoglycerate <-> 2-Phospho-D-glycerate | cytosol | 5.4.2.1, 5.4.2.11, 5.4.2.12 | fpei:C4N17_03230 | -